One subsystem of Path2Models BMID000000141733, a genome-scale metabolic model of Chlamydia muridarum (strain MoPn / Nigg): 7 reactions and 1 gene.
The model assigns no subsystems; reactions are grouped by the KEGG pathway of their KEGG reaction, so a group may be only a fragment of its pathway. Arrows are two-way because the pipeline did not curate directions.

1. L-Valine:pyruvate aminotransferase, EC 2.6.1.66
   3-methyl-2-oxobutanoate + L-alanine zwitterion ⇌ L-valine zwitterion + pyruvate  (intracellular)
   Genes: TC_RS00810

2. L-Valine:NAD+ oxidoreductase(deaminating), EC 1.4.1.23, 1.4.1.9
   H(+) + NADH(2-) + NH4(+) + 3-methyl-2-oxobutanoate ⇌ L-valine zwitterion + H2O + NAD(+)  (intracellular)
   Genes: TC_RS00810

3. L-leucine:NAD+ oxidoreductase (deaminating), EC 1.4.1.9
   H(+) + NADH(2-) + NH4(+) + 4-methyl-2-oxopentanoate ⇌ L-leucine zwitterion + H2O + NAD(+)  (intracellular)
   Genes: TC_RS00810

4. L-Leucine:2-oxoglutarate aminotransferase, EC 2.6.1.42, 2.6.1.6, 2.6.1.67
   4-methyl-2-oxopentanoate + L-glutamate ⇌ L-leucine zwitterion + 2-oxoglutarate  (intracellular)
   Genes: TC_RS00810

5. L-Valine:2-oxoglutarate aminotransferase, EC 2.6.1.42, 2.6.1.6
   3-methyl-2-oxobutanoate + L-glutamate ⇌ L-valine zwitterion + 2-oxoglutarate  (intracellular)
   Genes: TC_RS00810

6. L-Isoleucine:2-oxoglutarate aminotransferase, EC 2.6.1.42, 2.6.1.67
   2-oxoglutarate + L-isoleucine zwitterion ⇌ (S)-3-methyl-2-oxovalerate + L-glutamate  (intracellular)
   Genes: TC_RS00810

7. L-Isoleucine:NAD+ oxidoreductase(deaminating), EC 1.4.1.9
   H2O + L-isoleucine zwitterion + NAD(+) ⇌ H(+) + NADH(2-) + NH4(+) + (S)-3-methyl-2-oxovalerate  (intracellular)
   Genes: TC_RS00810

Subsystem: Valine, leucine and isoleucine biosynthesis